Aromatic Acid Breakdown in an organism or community that the file does not name
Subsystem of P2_A1 (Mvgnu/glyclact), a genome-scale metabolic model of an organism or community that the file does not name. It holds 4 reactions and 7 genes.
The model file names no subsystems; reactions are grouped by the subsystem or pathway that their identifiers have in BiGG, VMH, KEGG or MetaCyc, so a group may be only a fragment of its pathway.

reaction | equation | compartment | EC | gene rule | PMID
HPA permease | 3 Hydroxyphenylacetic acid C8H8O3 [periplasm] + H+ [periplasm] → 3 Hydroxyphenylacetic acid C8H8O3 [cytosol] + H+ [cytosol] | several | - | JBDKMCIM_03624 | -
HPA monooxygenase | 3 Hydroxyphenylacetic acid C8H8O3 + H+ + Nicotinamide adenine dinucleotide - reduced + O2 → 3-4-Dihydroxyphenylacetate + H2O + Nicotinamide adenine dinucleotide | cytosol | 1.14.13.3, 1.14.14.9 | JBDKMCIM_03627 or (JBDKMCIM_03626 and JBDKMCIM_03627) | -
OPET decarboxylase | 5-Carboxy-2-oxohept-3-enedioate + H+ → 2-Hydroxyhepta-2-4-dienedioate + CO2 | cytosol | - | JBDKMCIM_03618 | -
Phenylacetic acid transport via outer membrane porin | Phenylacetic acid [extracellular space] ⇌ Phenylacetic acid [periplasm] | several | - | JBDKMCIM_00372 or JBDKMCIM_00663 or JBDKMCIM_01780 | -